Cardiolipin Biosynthesis CL(a-13:0/a-13:0/20:0/i-21:0) (SMP0349861)

Organism: Homo sapiens
Category: Metabolite Pathway / Metabolic

Description
Cardiolipin (CL) is an important component of the inner mitochondrial membrane where it constitutes about 20% of the total lipid composition. It is essential for the optimal function of numerous enzymes that are involved in mitochondrial energy metabolism (Wikipedia). Cardiolipin biosynthesis occurs mainly in the mitochondria, but there also exists an alternative synthesis route for CDP-diacylglycerol that takes place in the endoplasmic reticulum. This second route may supplement this pathway. All membrane-localized enzymes are coloured dark green in the image. First, dihydroxyacetone phosphate (or glycerone phosphate) from glycolysis is used by the cytosolic enzyme glycerol-3-phosphate dehydrogenase [NAD(+)] to synthesize sn-glycerol 3-phosphate. Second, the mitochondrial outer membrane enzyme glycerol-3-phosphate acyltransferase esterifies an acyl-group to the sn-1 position of sn-glycerol 3-phosphate to form 1-acyl-sn-glycerol 3-phosphate (lysophosphatidic acid or LPA). Third, the enzyme 1-acyl-sn-glycerol-3-phosphate acyltransferase converts LPA into phosphatidic acid (PA or 1,2-diacyl-sn-glycerol 3-phosphate) by esterifying an acyl-group to the sn-2 position of the glycerol backbone. PA is then transferred to the inner mitochondrial membrane to continue cardiolipin synthesis. Fourth, magnesium-dependent phosphatidate cytidylyltransferase catalyzes the conversion of PA into CDP-diacylglycerol. Fifth, CDP-diacylglycerol--glycerol-3-phosphate 3-phosphatidyltransferase synthesizes phosphatidylglycerophosphate (PGP). Sixth, phosphatidylglycerophosphatase and protein-tyrosine phosphatase dephosphorylates PGP to form phosphatidylglycerol (PG). Last, cardiolipin synthase catalyzes the synthesis of cardiolipin by transferring a phosphatidyl group from a second CDP-diacylglycerol to PG. It requires a divalent metal cation cofactor.

Proteins
Glycerol-3-phosphate dehydrogenase [NAD(+)], cytoplasmic (GPD1, P21695); 1-Acyl-sn-glycerol-3-phosphate acyltransferase epsilon (AGPAT5, Q9NUQ2); Phosphatidate cytidylyltransferase 2 (CDS2, O95674); CDP-diacylglycerol--glycerol-3-phosphate 3-phosphatidyltransferase, mitochondrial (PGS1, Q32NB8); Phosphatidylglycerophosphatase and protein-tyrosine phosphatase 1 (PTPMT1, Q8WUK0); Cardiolipin synthase (CRLS1, Q9UJA2); Glycerol-3-phosphate acyltransferase

Genes in the diagram
GPAM

Metabolites
Anteisotridecanoyl-CoA; CDP-DG(a-13:0/a-13:0); Coenzyme A; Cytidine monophosphate; Cytidine triphosphate; Dihydroxyacetone phosphate; Glycerol 3-phosphate; Hydrogen Ion; LysoPA(a-13:0/0:0); NAD; NADH; PA(a-13:0/a-13:0); PG(16:0/16:0); PGP(a-13:0/a-13:0); Phosphate; Pyrophosphate; Water

Reactions among these elements
1. Dihydroxyacetone phosphate + NADH => Glycerol 3-phosphate + NAD; catalysed by Glycerol-3-phosphate dehydrogenase [NAD(+)], cytoplasmic (GPD1)
2. Anteisotridecanoyl-CoA + Glycerol 3-phosphate => Coenzyme A + LysoPA(a-13:0/0:0); catalysed by Glycerol-3-phosphate acyltransferase (GPAM)
3. LysoPA(a-13:0/0:0) + Anteisotridecanoyl-CoA => PA(a-13:0/a-13:0) + Coenzyme A; catalysed by 1-Acyl-sn-glycerol-3-phosphate acyltransferase epsilon (AGPAT5)
4. Cytidine triphosphate + PA(a-13:0/a-13:0) => Pyrophosphate + CDP-DG(a-13:0/a-13:0); catalysed by Phosphatidate cytidylyltransferase 2 (CDS2)
5. CDP-DG(a-13:0/a-13:0) + Glycerol 3-phosphate => PGP(a-13:0/a-13:0) + Cytidine monophosphate; catalysed by CDP-diacylglycerol--glycerol-3-phosphate 3-phosphatidyltransferase, mitochondrial (PGS1)

References
PMID 16678169, PMID 21173190, PMID 22409430, PMID 16460752, PMID 24549054, PMID 7772607, PMID 14702039, PMID 17974005